Mismatch repair - Streptococcus anginosus C238
KEGG pathway sanc03430
Organism: Streptococcus anginosus C238 (Prokaryotes > Bacteria > Bacilli > Streptococcus)
Derived from the reference map by orthology, which does not show that the pathway is active here.
Class: Genetic Information Processing > Replication and repair

Genes
hexA (SANR_2037): DNA mismatch repair protein [K03555]
mutS2 (SANR_1875): DNA mismatch repair protein mutS [K07456]
hexB (SANR_2020): DNA mismatch repair protein [K03572]
pcrA (SANR_0837): ATP-dependent DNA helicase [K03657; EC 5.6.2.4]
xseA (SANR_1527): exodeoxyribonuclease VII large subunit [K03601; EC 3.1.11.6]
xseB (SANR_1526): exodeoxyribonuclease VII small subunit [K03602; EC 3.1.11.6]
recJ (SANR_0825): single-stranded-DNA-specific exonuclease RecJ [K07462; EC 3.1.-.-]
ssb (SANR_0258): single-stranded DNA-binding protein [K03111]
SANR_1789: single strand binding protein [K03111]
SANR_1121: hypothetical protein [K03111]
SANR_1314: single-strand binding protein [K03111]
dnaE (SANR_0829): DNA polymerase III, alpha subunit [K02337; EC 2.7.7.7]
polC (SANR_1771): DNA polymerase III subunit alpha, Gram-positive type [K03763; EC 2.7.7.7]
dnaN (SANR_0002): DNA polymerase III subunit beta [K02338; EC 2.7.7.7]
dnaX (SANR_1151): DNA polymerase III subunits gamma and tau [K02343; EC 2.7.7.7]
holA (SANR_0549): DNA polymerase III subunit delta [K02340; EC 2.7.7.7]
holB (SANR_0500): DNA polymerase III subunit delta' [K02341; EC 2.7.7.7]
ligA (SANR_0959): NAD-dependent DNA ligase [K01972; EC 6.5.1.2]
